SRR9219827.asm1 (Gibbons-Lab/2021_microbiome_course_data): Methionine Metabolism
Organism: an organism or community that the file does not name
27 reactions and 15 genes.
The model file names no subsystems; reactions are grouped by the subsystem or pathway that their identifiers have in BiGG, VMH, KEGG or MetaCyc, so a group may be only a fragment of its pathway.

1. Acireductone dioxygenase (ARD_1), EC 1.13.11.54
   1,2-Dihydroxy-5-(methylthio)pent-1-en-3-one + O2 => 4-Methylthio-2-oxobutanoate + Formate + H+  (cytosol)

2. Methionine transaminase (ARAT), EC 2.6.1.5, 2.6.1.57
   4-Methylthio-2-oxobutanoate + L-Glutamate <=> 2-Oxoglutarate + H+ + L-Methionine  (cytosol)
   Genes: k141_16_13

3. Methionine adenosyltransferase (METAT), EC 2.5.1.6
   ATP + H2O + L-Methionine => S-Adenosyl-L-methionine + Phosphate + Diphosphate  (cytosol)
   Genes: k141_29_87

4. Cytosine 5 methyltransferase (CYTOM), EC 2.1.1.37
   S-Adenosyl-L-methionine + Cytosine <=> 5-Methylcytosine + S-Adenosyl-L-homocysteine + H+  (cytosol)

5. S-adenosylhomocysteine nucleosidase (AHCYSNS), EC 3.2.2.9
   S-Adenosyl-L-homocysteine + H2O => Adenine + S-Ribosyl-L-homocysteine  (cytosol)
   Genes: k141_33_211

6. S-ribosylhomocysteine cleavage enzyme (RHCCE), EC 4.4.1.21
   S-Ribosyl-L-homocysteine => 4,5-dihydroxy-2,3-pentanedione + L-Homocysteine  (cytosol)
   Genes: k141_29_21

7. Cystathionine beta synthase (CYSTS), EC 4.2.1.22
   L-Homocysteine + L-Serine => L-Cystathionine + H2O  (cytosol)
   Genes: k141_29_17

8. Cystathionine g lyase (CYSTGL), EC 4.4.1.1
   L-Cystathionine + H2O => 2-Oxobutanoate + L-Cysteine + Ammonium  (cytosol)
   Genes: k141_29_18 or k141_33_383

9. Metb1 (rev) (METB1), EC 2.5.1.48
   O Acetyl L homoserine + L-Cysteine <=> Acetate + L-Cystathionine + H+  (cytosol)
   Genes: k141_29_18 or k141_29_41

10. HCYSS2
   Acetate + H+ + L-Homocysteine + Sulfite + Oxidized thioredoxin => O Acetyl L homoserine + Reduced thioredoxin + Thiosulfate  (cytosol)
   Genes: k141_29_156

11. O acetylhomoserine  thiol  lyase (AHSERL), EC 2.5.1.49
   O Acetyl L homoserine + Methanethiol => Acetate + H+ + L-Methionine  (cytosol)
   Genes: k141_29_156 or (k141_29_17 and k141_33_383)

12. Methionine g lyase (METGL), EC 4.4.1.11
   H2O + L-Methionine => 2-Oxobutanoate + Methanethiol + Ammonium  (cytosol)
   Genes: k141_29_156 or k141_29_18

13. MS_1
   L-Homocysteine + 5 Methyltetrahydropteroyltri L glutamate C25H36N8O12 <=> Tetrahydropteroyltri L glutamate C24H34N8O12 + L-Methionine  (cytosol)
   Genes: k141_14_95

14. O acetylhomoserine  thiol  lyase (AHSERL2), EC 2.5.1.49
   O Acetyl L homoserine + Hydrogen sulfide => Acetate + H+ + L-Homocysteine  (cytosol)
   Genes: k141_29_156 or k141_29_18 or k141_33_383

15. Homocysteine S-methyltransferase (HCYSMT), EC 2.1.1.10
   S-Adenosyl-L-methionine + L-Homocysteine => S-Adenosyl-L-homocysteine + H+ + L-Methionine  (cytosol)
   Genes: k141_23_138

16. Homocysteine Methyltransferase (HCYSMT2), EC 2.1.1.10
   L-Homocysteine + S-Methyl-L-methionine => H+ + 2 L-Methionine  (cytosol)

17. Methionine synthase (METS), EC 2.1.1.13
   5-Methyltetrahydrofolate + L-Homocysteine => H+ + L-Methionine + 5,6,7,8-Tetrahydrofolate  (cytosol)
   Genes: k141_29_329

18. 5 methyltetrahydropteroyltriglutamate homocysteine S methyltransferase (MHPGLUT), EC 2.1.1.14
   L-Homocysteine + 5 Methyltetrahydropteroyltri L glutamate C25H36N8O12 => Tetrahydropteroyltri L glutamate C24H34N8O12 + L-Methionine  (cytosol)
   Genes: k141_29_329

19. O succinylhomoserine lyase  H2S (SHSL2), EC 2.5.1.-, 2.5.1.48
   Hydrogen sulfide + O-Succinyl-L-homoserine <=> L-Homocysteine + Succinate + H+  (cytosol)
   Genes: k141_29_18 or k141_33_383

20. O-succinylhomoserine lyase (H2S) (SHSL2r), EC 2.5.1.-, 2.5.1.48
   Hydrogen sulfide + O-Succinyl-L-homoserine <=> H+ + L-Homocysteine + Succinate  (cytosol)
   Genes: k141_29_156 or k141_29_18

21. L-methionine-S-oxide reductase (METSOXR1), EC 1.8.4.13, 1.8.4.14
   L-Methionine Sulfoxide + Reduced thioredoxin => H2O + L-Methionine + Oxidized thioredoxin  (cytosol)

22. L-methionine-R-sulfoxide reductase (METSOXR2), EC 1.8.4.14
   L-methionine-R-sulfoxide + Reduced thioredoxin => H2O + L-Methionine + Oxidized thioredoxin  (cytosol)

23. Cystathionine b-lyase (CYSTL), EC 4.4.1.8
   L-Cystathionine + H2O => L-Homocysteine + Ammonium + Pyruvate  (cytosol)
   Genes: k141_23_216 or k141_29_18 or k141_29_190 or k141_29_41

24. O-succinylhomoserine lyase (L-cysteine) (SHSL1), EC 2.5.1.48
   L-Cysteine + O-Succinyl-L-homoserine => L-Cystathionine + H+ + Succinate  (cytosol)
   Genes: k141_29_156 or k141_29_18 or k141_29_41 or k141_33_383

25. Homoserine O trans acetylase (HSERTA), EC 2.3.1.31
   Acetyl-CoA + L-Homoserine => O Acetyl L homoserine + CoA  (cytosol)
   Genes: k141_29_156 or k141_32_72

26. Homoserine O-succinyltransferase (HSST), EC 2.3.1.46
   L-Homoserine + Succinyl-CoA => CoA + O-Succinyl-L-homoserine  (cytosol)
   Genes: k141_32_72

27. O succinylhomoserine lyase  elimination   reversible (SHSL4r), EC 2.5.1.48, 4.2.99.9
   H2O + O-Succinyl-L-homoserine => 2-Oxobutanoate + H+ + Ammonium + Succinate  (cytosol)
   Genes: k141_29_18 or k141_33_383